Cell Envelope Biosynthesis in Burkholderia gladioli
Subsystem of Burkholderia.gladioli_20_model (LanCong07/maize), a genome-scale metabolic model of Burkholderia gladioli. It holds 6 reactions.
The model file names no subsystems; reactions are grouped by the subsystem or pathway that their identifiers have in BiGG, VMH, KEGG or MetaCyc, so a group may be only a fragment of its pathway.

reaction | equation | compartment | EC | gene rule | PMID
UTP-glucose-1-phosphate uridylyltransferase (irreversible) | D-Glucose 1-phosphate + H+ + UTP → Diphosphate + UDPglucose | cytosol | 2.7.7.64, 2.7.7.9 | - | -
UDP-N-acetylenolpyruvoylglucosamine reductase | H+ + NADPH + UDP-N-acetyl-3-O-(1-carboxyvinyl)-D-glucosamine → NADP+ + UDP-N-acetylmuramate | cytosol | 1.3.1.98 | - | -
UDP-N-acetylmuramoyl-L-alanyl-D-glutamyl-meso-2,6-diaminopimeloyl-D-alanyl-D-alanine synthetase | D-Alanyl-D-alanine + ATP + UDP-N-acetylmuramoyl-L-alanyl-D-gamma-glutamyl-meso-2,6-diaminopimelate → ADP + H+ + Phosphate + UDP-N-acetylmuramoyl-L-alanyl-D-glutamyl-meso-2,6-diaminopimeloyl-D-alanyl-D-alanine | cytosol | 6.3.2.10 | - | -
Phospho-N-acetylmuramoyl-pentapeptide-transferase (meso-2,6-diaminopimelate) | Undecaprenyl phosphate + UDP-N-acetylmuramoyl-L-alanyl-D-glutamyl-meso-2,6-diaminopimeloyl-D-alanyl-D-alanine → Undecaprenyl-diphospho-N-acetylmuramoyl-L-alanyl-D-glutamyl-meso-2,6-diaminopimeloyl-D-alanyl-D-alanine + UMP | cytosol | 2.7.8.13 | - | -
UDP-N-acetylglucosamine-N-acetylmuramyl-(pentapeptide)pyrophosphoryl-undecaprenol N-acetylglucosamine transferase | UDP-N-acetyl-D-glucosamine + Undecaprenyl-diphospho-N-acetylmuramoyl-L-alanyl-D-glutamyl-meso-2,6-diaminopimeloyl-D-alanyl-D-alanine → H+ + Undecaprenyl-diphospho-N-acetylmuramoyl-(N-acetylglucosamine)-L-ala-D-glu-meso-2,6-diaminopimeloyl-D-ala-D-ala + UDP | cytosol | 2.4.1.227 | - | -
Boundary reactions, extracellular space, leaves the system: Undecaprenyl phosphate.